AGORA2 Klebsiella pneumoniae 361 1301: Steroid metabolism
Organism: Klebsiella pneumoniae 361 1301
7 reactions and 11 genes.
Reactions are grouped by the subsystem they have in other AGORA2 strains.

reaction | equation | compartment | EC | gene rule | PMID
Acetyl-CoA:cortisol O-acetyltransferase | Acetyl-CoA + cortisol ⇌ Coenzyme A + Hydrocortisone acetate | cytoplasm | - | WP_002922426.1 | -
5alpha-cholestan-3-one:NADP+ delta7-oxidoreductase | 5alpha-Cholestan-3-one + Nicotinamide adenine dinucleotide phosphate ⇌ 4-Cholesten-3-one + proton + Nicotinamide adenine dinucleotide phosphate - reduced | cytoplasm | - | WP_004151234.1 | -
3alpha,7alpha,24-trihydroxy-5beta-cholestanoyl-CoA oxidoreductase (NAD) | 25(S)-trihydroxycoprostanoyl-CoA + Nicotinamide adenine dinucleotide ⇌ 3a,7a-Dihydroxy-5b-24-oxocholestanoyl-CoA + proton + Nicotinamide adenine dinucleotide - reduced | cytoplasm | - | J050_RS18965 or J050_RS17425 or J050_RS19545 or WP_071526697.1 | -
cholesterol ester acylhydrolase | Water + cholesterol ester ⇌ R total 2 position + cholesterol + proton | cytoplasm | - | WP_002914112.1 | -
11-Deoxycorticosterone ketol-isomerase | 11-deoxycorticosterone ⇌ 20-Hydroxy-3-oxopregn-4-en-21-al | cytoplasm | - | WP_002915510.1 or J050_RS11125 | -
20Alpha-Hydroxycholesterol, Hydrogen-Donor:Oxygen Oxidoreductase (17-Alpha-Hydroxylating) | 20-hydroxycholesterol + proton + Nicotinamide adenine dinucleotide phosphate - reduced + O2 → 17Alpha,20Alpha-Dihydroxycholesterol + Water + Nicotinamide adenine dinucleotide phosphate | cytoplasm | 1.14.99.9 | WP_000105636.1 | -
Steryl-Sulfatase | 3beta-hydroxyandrost-5-en-17-one 3-sulfate(1-) + Water → 3beta-hydroxyandrost-5-en-17-one + proton + sulfate | cytoplasm | 3.1.6.2 | J050_RS07430 | -

Genes: WP_002922426.1, WP_004151234.1, J050_RS18965, J050_RS17425, J050_RS19545, WP_071526697.1, WP_002914112.1, WP_002915510.1, J050_RS11125, WP_000105636.1, J050_RS07430